One subsystem of AGORA2 Bradyrhizobium yuanmingense CCBAU 25021, a genome-scale metabolic model of Bradyrhizobium yuanmingense CCBAU 25021, version 2.01: 8 reactions and 13 genes.

- L-3-Cyanoalanine + L-glutamate + H+ <-> gamma-Glutamyl-beta-cyanoalanine + H2O in the cytosol. (5-Glutamyl)-peptide:amino-acid 5-glutamyltransferase (EC 2.3.2.2), encoded by IC68_RS14230 or IC68_RS20695 or IC68_RS13175 or IC68_RS21705 or IC68_RS18150 or IC68_RS12255.
- L-3-Cyanoalanine + L-glutamate + 2 H+ -> gamma-Glutamyl-3-aminopropiononitrile + CO2 + H2O in the cytosol. (5-Glutamyl)-peptide:amino-acid 5-glutamyltransferase (EC 2.3.2.2), encoded by IC68_RS20695 or IC68_RS14230 or IC68_RS12255 or IC68_RS18150 or IC68_RS21705 or IC68_RS13175.
- L-cysteinylglycine + H2O -> L-cysteine + Glycine in the cytosol. Alanyl Aminopeptidase (Cys-Gly) (EC 3.4.11.1, 3.4.11.2, 3.4.11.23, 3.4.13.-, 3.4.13.18), encoded by IC68_RS20190 or IC68_RS06645 or IC68_RS03345.
- ATP + L-cysteine + L-glutamate -> ADP + gamma-L-Glutamyl-L-cysteine + H+ + phosphate in the cytosol. Gamma-Glutamylcysteine Synthetase (EC 6.3.2.2), encoded by IC68_RS00905.
- ATP + gamma-L-Glutamyl-L-cysteine + Glycine -> ADP + Reduced glutathione + H+ + phosphate in the cytosol. Glutathione Synthetase (EC 6.3.2.3), encoded by IC68_RS12645.
- 2 Reduced glutathione + Hydrogen peroxide -> Oxidized glutathione + 2 H2O in the cytosol. Glutathione Peroxidase (EC 1.11.1.9), encoded by IC68_RS06875.
- 2 Reduced glutathione + NADP+ <-> Oxidized glutathione + H+ + NADPH in the cytosol. glutathione disulfide reductase (EC 1.8.1.7), encoded by IC68_RS05195.
- L-cysteinylglycine + L-glutamate -> Reduced glutathione + H2O in the cytosol. Gamma-glutamyltransferase (EC 2.3.2.2), encoded by IC68_RS14230 or IC68_RS20695 or IC68_RS21705 or IC68_RS13175 or IC68_RS12255 or IC68_RS18150.

Subsystem: Glutathione metabolism